SRR9219898.asm1 (Gibbons-Lab/2021_microbiome_course_data), a genome-scale metabolic model of an organism or community that the file does not name: subsystems with one or two reactions
The model file names no subsystems; reactions are grouped by the subsystem or pathway that their identifiers have in BiGG, VMH, KEGG or MetaCyc, so a group may be only a fragment of its pathway.

Alternate Carbon
- H+ + L-Lactaldehyde + NADPH ⇌ 1,3-Propanediol + NADP+ in the cytosol. 1,3-propanediol dehydrogenase, encoded by k141_53_56.
- D-Mannose ⇌ D-Glucose in the cytosol. Manose epimerase, encoded by k141_151_90.

Pantothenate and CoA biosynthesis
- 2-Dehydropantoate ⇌ 3-Methyl-2-oxobutanoate + Formaldehyde in the cytosol. 2-dehydropantoate formaldehyde-lyase (3-methyl-2-oxobutanoate-forming) (EC 2.1.2.11, 4.1.2.12), encoded by k141_25_6.
- Beta-Alanine + ATP + (R)-Pantoate → AMP + H+ + (R)-Pantothenate + Diphosphate in the cytosol. Pantoate---beta-alanine ligase (EC 6.3.2.1), encoded by k141_25_7.

Ubiquinone and other terpenoid-quinone biosynthesis
- 2-Oxoglutarate + H+ + Isochorismate ⇌ 2-Succinyl-6-hydroxy-2,4-cyclohexadiene-1-carboxylate + CO2 + Pyruvate in the cytosol. 2 succinyl 6 hydroxy 2 4 cyclohexadiene 1 carboxylate synthase (EC 2.2.1.9, 2.5.1.64, 4.1.1.71, 4.1.3.-, 4.2.99.20), encoded by k141_97_8.
- All-trans-Heptaprenyl diphosphate + Isopentenyl diphosphate → All-trans-Octaprenyl diphosphate + Diphosphate in the cytosol. R05611, encoded by k141_61_30.

Alanine, aspartate and glutamate metabolism
- 2-Oxoglutarate + Beta-Alanine ⇌ L-Glutamate + Malonate semialdehyde in the cytosol. 3-Aminopropanoate 2-oxoglutarate aminotransferase, encoded by k141_232_49 or k141_40_33.

Aromatic Compounds Degradation, B Ketoadipate pathway
- 3-Oxoadipate + Succinyl-CoA → 3-Oxoadipyl-CoA + Succinate in the cytosol. 3-oxoadipate CoA-transferase (EC 2.8.3.6), encoded by k141_97_53 and k141_97_54.

Benzoate degradation
- CoA + 3-Oxoadipyl-CoA → Acetyl-CoA + Succinyl-CoA in the cytosol. 3-oxoadipyl-CoA thiolase (EC 2.3.1.16, 2.3.1.174), encoded by k141_211_1 or k141_236_65.

Urea cycle and metabolism of amino groups
- 4-Aminobutanal + H2O + NADP+ ⇌ 4-Aminobutanoate + 2 H+ + NADPH in the cytosol. 4-Aminobutyraldehyde:NAD+ oxidoreductase (EC 1.2.1.3), encoded by k141_169_6.

Cofactor and Prosthetic Group Biosynthesis, Thiamine Metabolism
- 4-Hydroxy-benzyl alcohol + NAD+ ⇌ 4-Hydroxybenzaldehyde + H+ + NADH in the cytosol. 4 hydroxy benzyl alcohol dehydrogenase, no gene assigned.

PHB byosynthesis
- Acetoacetyl-CoA + H+ + NADPH ⇌ (R)-3-Hydroxybutyryl-CoA + NADP+ in the cytosol. Acetoacetyl CoA reductase (EC 1.1.1.36), encoded by k141_235_114.

Aminosugars metabolism
- N-Acetyl-D-glucosamine 6-phosphate ⇌ N-Acetyl-D-glucosamine 1-phosphate in the cytosol. Phosphoacetylglucosamine mutase (EC 5.4.2.3), encoded by k141_61_41.

Amino acid metabolism: Valine, Leucine and Isoleucine biosynthesis
- 2-(alpha-Hydroxyethyl)thiamine diphosphate + Pyruvate → (S)-2-Acetolactate + Thiamine diphosphate in the cytosol. Acetolactate synthase (step 2), encoded by k141_25_26 or k141_25_59 or k141_25_60.

Alternate Carbon, Butanediol Metabolism
- R Acetoin + CoA + NAD+ → Acetaldehyde + Acetyl-CoA + H+ + NADH in the cytosol. Acetoin dehydrogenase, encoded by k141_173_17 or k141_25_24.

Vitamins & Cofactor Biosynthesis
- Adenosyl cobinamide + H2O ⇌ Adenosyl-cobyric acid + 1-Aminopropan-2-ol in the cytosol. MNXR85327 (EC 3.5.1.90), no gene assigned.

Thiamine metabolism
- 5-amino-1-(5-phospho-D-ribosyl)imidazole + 2 H+ → 4-Amino-5-hydroxymethyl-2-methylpyrimidine + Glycolaldehyde + Phosphate in the cytosol. 4 amino 5 hydroxymethyl 2 methylpyrimidine synthetase, encoded by k141_180_14.
- L-Cysteine + 1-deoxy-D-xylulose + Oxidized ferredoxin + L-Tyrosine → 4-Hydroxy-benzyl alcohol + 4-Methyl-5-(2-hydroxyethyl)-thiazole + CO2 + Reduced ferredoxin + H2O + 2 H+ + Ammonium + Pyruvate in the cytosol. Thiazole synthesis from xylulose, encoded by k141_180_18.

Coenzymes and prosthetic groups
- 5-amino-1-(5-phospho-D-ribosyl)imidazole + H2O → 4-Amino-5-hydroxymethyl-2-methylpyrimidine + Glycolaldehyde + 0.5 O2 + Phosphate in the cytosol. 4 amino 5 hydroxymethyl 2 methylpyrimidine synthetase, encoded by k141_180_14.
- Dethiobiotin + 2 Sulfur → Biotin + Hydrogen sulfide in the cytosol. Biotin synthase (EC 2.8.1.6), encoded by k141_2_31.

IMP Biosynthesis
- 5-amino-1-(5-phospho-D-ribosyl)imidazole + CO2 ⇌ 5-amino-1-(5-phospho-D-ribosyl)imidazole-4-carboxylate + H+ in the cytosol. Phosphoribosylaminoimidazole carboxylase (EC 4.1.1.21), encoded by k141_179_31 or (k141_179_31 and k141_179_32).

Stickland Reaction
- (S)-3-Methyl-2-oxopentanoate + L-Glutamate ⇌ 2-Oxoglutarate + L-Isoleucine in the cytosol. Branched-chain-amino-acid transaminase, encoded by k141_172_6.
- 2-Oxoglutarate + D-Alanine ⇌ D-Glutamate + Pyruvate in the cytosol. D-alanine transaminase (EC 2.6.1.21), encoded by k141_108_101 or k141_172_6.

Ubiquinone Biosynthesis
- 2-Demethylmenaquinone 8 + S-Adenosyl-L-methionine + H+ → S-Adenosyl-L-homocysteine + Menaquinol 8 in the cytosol. S-adenosylmethione:2-demthylmenaquinone methyltransferase (menaquinone 8), encoded by k141_149_19.

beta-Alanine metabolism
- L-Carnosine + H2O → Beta-Alanine + L-Histidine in the cytosol. Nalpha-(beta-alanyl)-L-histidine hydrolase IR, encoded by k141_141_45.
- Beta-Alanine + Pyruvate ⇌ L-Alanine + Malonate semialdehyde in the cytosol. B alanine pyruvate aminotransferase (EC 2.6.1.18), encoded by k141_2_32.

Cofactor and Prosthetic Group Biosynthesis, Pantothenate and CoA Biosynthesis
- ATP + H+ + Pantetheine 4'-phosphate → Dephospho-CoA + Diphosphate in the cytosol. ATP:pantetheine-4'-phosphate adenylyltransferase (EC 2.7.7.3), encoded by k141_207_40.

Urea cycle/amino group metabolism
- L-Arginine + H2O → Ornithine + Urea in the cytosol. Arginase (EC 3.5.3.1), encoded by k141_133_88.

ARG transport
- L-Arginine [extracellular space] + Ornithine [cytosol] ⇌ L-Arginine [cytosol] + Ornithine [extracellular space]. Arginine/ornithine antiporter, encoded by k141_36_2.

Alternate Carbon and Nitrogen source, Ectoine Metabolism
- L-2,4-Diaminobutanoate + 2-Oxoglutarate + H+ ⇌ L-Aspartate 4-semialdehyde + L-Glutamate in the cytosol. DABA aminotransferase, encoded by k141_232_49.
- L-Aspartate 4-semialdehyde + H2O + NADP+ → L-Aspartate + 2 H+ + NADPH in the cytosol. L aspartate semialdehyde dehydrogenase  NADP, encoded by k141_40_32.

ROS Detoxification
- 2 Hydrogen peroxide → 2 H2O + O2 in the cytosol. Catalase (EC 1.11.1.21, 1.11.1.6), encoded by k141_108_61 or k141_151_26.
- 2 H+ + 2 Superoxide anion → Hydrogen peroxide + O2 in the cytosol. Superoxide dismutase (EC 1.15.1.1), encoded by k141_151_59 or k141_225_11.

Glycerolipid Synthesis
- CDP-Diacylglycerol Hp specific + H2O → CMP + 2 H+ + Phosphatidic acid Hp specific in the cytosol. CDAPPA HP (EC 3.6.1.26), encoded by k141_151_50.
- CTP + H+ + Phosphatidic acid Hp specific ⇌ CDP-Diacylglycerol Hp specific + Diphosphate in the cytosol. DASYN HP (EC 2.7.7.41), encoded by k141_184_27.

Other Amino Acid Metabolism
- Choline + NAD+ → Betaine aldehyde + H+ + NADH in the cytosol. Choline dehydrogenase (EC 1.1.1.1), encoded by k141_10_21 or k141_169_5.
- H+ + Ammonium hydroxide ⇌ H2O + Ammonium in the cytosol. NH4OH dissociation, no gene assigned.

Carbon metabolism
- Carbon monoxide + 2 Oxidized ferredoxin + H2O ⇌ CO2 + 2 Reduced ferredoxin + 2 H+ in the cytosol. MNXR26399, encoded by k141_133_3 and k141_133_5.

Sulfite metabolism
- Hydrogen cyanide + Thiosulfate → H+ + Sulfite + Thiocyanate in the cytosol. Cyanide sulfurtransferase (EC 2.8.1.1), encoded by k141_108_86 or k141_33_86 or k141_40_39 or k141_94_41.
- Mercaptopyruvate + Sulfite → Pyruvate + Thiosulfate in the cytosol. 3-Mercaptopyruvate:Cyanide Sulfurtransferase, encoded by k141_108_86.

UTP/CTP de novo Synthesis
- (S)-Dihydroorotate + Menaquinone 6 → Menaquinol 6 + Orotate in the cytosol. DHORD3 (EC 1.3.3.1), encoded by k141_23_37.

Phenylacetyl-CoA pathway
- 1,2-Dihydroxy-1,2-dihydrophenylacetyl-CoA + CoA + 2 H2O → (3S)-3-Hydroxyadipyl-CoA + Acetyl-CoA + Hydrogen + H+ in the cytosol. 1,2-Dihydroxy-1,2-dihydrophenylacetyl-CoA Hydratase/Isomerase/Ketothiolase complex, encoded by k141_211_1 and k141_211_11 and k141_211_4.
- (3S)-3-Hydroxyadipyl-CoA → Hydrogen + 3-Oxoadipyl-CoA in the cytosol. 3-hydroxyadipyl-CoA dehydrogenase, encoded by k141_211_3 and k141_211_5.

Alternate Carbon, Ascorbate and Aldarate Metabolism
- 2,5-diketo-D-gluconate + H+ + NADPH → 2-Dehydro-D-gluconate + NADP+ in the cytosol. 2 5 diketo D gluconate reductase, encoded by k141_167_2.

Methionine Salvage
- 2,3-diketo-5-methylthio-1-phosphopentane + H2O → 1,2-Dihydroxy-5-(methylthio)pent-1-en-3-one + Phosphate in the cytosol. Enolase-phosphatase E1 (EC 3.1.3.77), no gene assigned.

Methane metabolism
- Formate + NAD+ → CO2 + NADH in the cytosol. Formate dehydrogenase (EC 1.2.1.2), encoded by k141_14_74 or k141_234_9 or k141_40_86 or k141_65_3 or k141_85_44 or (k141_151_72 and k141_65_3) or (k141_151_74 and k141_151_75 and k141_151_76 and k141_151_77).

Photosynthesis
- 2 Reduced ferredoxin + H+ + NADP+ ⇌ 2 Oxidized ferredoxin + NADPH in the cytosol. Ferredoxin---NADP+ reductase (EC 1.18.1.2), encoded by k141_173_19 or (k141_173_19 and k141_23_39).

Cholesterol metabolism
- Farnesyl diphosphate + Isopentenyl diphosphate → Geranylgeranyl diphosphate + Diphosphate in the cytosol. Farnesyltranstransferase (EC 2.5.1.29), encoded by k141_184_29 or k141_44_48 or k141_61_30.

Putative Transporters
- D-Glucarate [extracellular space] + H+ [extracellular space] → D-Glucarate [cytosol] + H+ [cytosol]. D-glucarate transport via proton symport, reversible, encoded by k141_236_12.
- 4-Aminobutanoate [cytosol] + L-Glutamate [extracellular space] ⇌ 4-Aminobutanoate [extracellular space] + L-Glutamate [cytosol]. 4-aminobutyrate/glutamate antiport, encoded by k141_106_2.

Glucan Metabolism
- Beta-1,3/1,4-glucan (Barley, n=4, Glc beta1->3,4 Glc) + 3 H2O → 4 D-Glucose in the cytosol. Glucan hydrolysis by beta-1,4- and beta-1,3 glucosidase, encoded by k141_97_141.
- Beta-1,3/1,4-glucan (Barley, n=6, Glc beta1->3,4 Glc) + 5 H2O → 6 D-Glucose in the cytosol. Glucan hydrolysis by beta-1,4- and beta-1,3 glucosidase, encoded by k141_97_141.

Calvin cycle/Pentose phosphate pathway
- (R)-S-Lactoylglutathione ⇌ Reduced glutathione + Methylglyoxal in the cytosol. Glyoxalase I; Ni-dependent (EC 4.4.1.5), encoded by k141_225_16.

Hydrogen production
- H+ + NADPH ⇌ Hydrogen + NADP+ in the cytosol. Bidirectional [NiFe] Hydrogenase (EC 1.12.1.3, 1.12.1.5), encoded by k141_23_64 and k141_45_14.

Teichoic acid biosynthesis
- All trans Hexaprenyl diphosphate + Isopentenyl diphosphate → All-trans-Heptaprenyl diphosphate + Diphosphate in the cytosol. Trans-hexaprenyltranstransferase (EC 2.5.1.-), encoded by k141_61_30.

Tyrosine metabolism
- 2-Hydroxyhepta-2-4-dienedioate ⇌ 2-Oxohept-3-ene-1,7-dioate in the cytosol. 2-hydroxyhepta-2,4-diene-1,7-dioate isomerase, encoded by k141_59_52.
- 2-Oxohept-3-ene-1,7-dioate + H2O → 2,4-Dihydroxyhept-2-enedioate in the cytosol. 2-oxo-hept-3-ene-1,7-dioate hydratase (EC 4.2.1.-), encoded by k141_87_19.

Transport of unknown mechanism
- Isobutanol [cytosol] → Isobutanol [extracellular space]. IBTOLt, no gene assigned.
- Phosphate [cytosol] → Phosphate [extracellular space]. Inorganic phosphate exchange, diffusion, encoded by k141_53_77.

Citrate cycle (TCA cycle)
- Isocitrate + NAD+ ⇌ 2-Oxoglutarate + CO2 + NADH in the cytosol. Isocitrate dehydrogenase (NAD) (EC 1.1.1.286, 1.1.1.41), encoded by k141_59_72.

Fatty acid elongation
- Acetyl-CoA + 20 H+ + 7 Malonyl CoA + 14 NADPH → 7 CO2 + 8 CoA + 6 H2O + Hexadecanoate (n-C16:0) + 14 NADP+ in the cytosol. B-ketoacyl synthetase (palmitate, n-C16:0) (EC 2.3.1.41, 2.3.1.85), encoded by k141_13_20 or (k141_59_113 and k141_59_117) or (k141_232_62 and k141_59_113 and k141_59_115 and k141_59_116) or (k141_184_22 and k141_225_48 and k141_59_113 and k141_59_115 and k141_59_116 and k141_59_117).

Laminarine Metabolism
- H2O + Laminaribiose → 2 D-Glucose in the cytosol. Laminaribiase, encoded by k141_97_141.

Cofactor and Prosthetic Group Biosynthesis, Terpenoid backbone biosynthesis
- 2-C-methyl-D-erythritol 4-phosphate + CTP + H+ → 4-(cytidine 5'-diphospho)-2-C-methyl-D-erythritol + Diphosphate in the cytosol. 2-C-methyl-D-erythritol 4-phosphate cytidylyltransferase, encoded by k141_40_114.

Inositol phosphate metabolism
- D-Glucose 6-phosphate → 1D-myo-Inositol 1-phosphate in the cytosol. Myo Inositol 1 phosphate synthase (EC 5.5.1.4), encoded by k141_45_87.

1 2 Propanediol Catabolism
- CoA + NAD+ + Propanal → H+ + NADH + Propanoyl-CoA in the cytosol. Methylmalonate-semialdehyde dehydrogenase (propanol) (EC 1.2.1.87), encoded by k141_32_30 or k141_87_18.

Inositol Metabolism
- CoA + Malonate semialdehyde + NAD+ → Acetyl-CoA + CO2 + NADH in the cytosol. Methylmalonate-semialdehyde dehydrogenase (malonic semialdehyde) (EC 1.2.1.18, 1.2.1.27), encoded by k141_32_30.

Mannitol Metabolism
- D-Mannitol + NAD+ → D-Fructose + H+ + NADH in the cytosol. Mannitol dehydrogenase (fructose) (EC 1.1.1.11, 1.1.1.67), encoded by k141_107_16.
- D-Mannitol + NAD+ ⇌ H+ + D-Mannose + NADH in the cytosol. Mannitol dehydrogenase (EC 1.1.1.255), encoded by k141_107_16.

Cofactor biosynthesis: Folate biosynthesis
- 2 H+ + 5,10-Methylenetetrahydrofolate + NADPH → 5-Methyltetrahydrofolate + NADP+ in the cytosol. 5, 10 methylenetetrahydrofolate reductase NADPH (EC 1.5.1.20), encoded by k141_14_10.

Nitrite metabolism
- Reduced ferredoxin + 2 H+ + Nitrate → Oxidized ferredoxin + H2O + Nitrite in the cytosol. NAR_syn_2, encoded by k141_85_44.
- Nitrate + Reduced thioredoxin → H2O + Nitrite + Oxidized thioredoxin in the cytosol. NTRARz, encoded by k141_143_25.

Other
- H+ + Ammonia ⇌ Ammonium in the cytosol. Ammomnium proton dissociation, spontaneous (no gene).

NO3 transport
- Nitrate [extracellular space] ⇌ Nitrate [cytosol]. Nitrate transport, extracellular, encoded by k141_97_27.

Biomass and maintenance functions
- ATP + H2O → ADP + H+ + Phosphate in the cytosol. Nucleoside-triphosphatase (ATP) (EC 3.6.1.15, 3.6.1.3, 3.6.1.5, 3.6.1.8, 3.6.3.1, 3.6.3.10, 3.6.3.11, 3.6.3.12, 3.6.3.14, 3.6.3.15, 3.6.3.16, 3.6.3.17, 3.6.3.18, 3.6.3.19, 3.6.3.2, 3.6.3.20, 3.6.3.21, 3.6.3.22, 3.6.3.23, 3.6.3.24, 3.6.3.25, 3.6.3.26, 3.6.3.27, 3.6.3.28, 3.6.3.29, 3.6.3.3, 3.6.3.30, 3.6.3.31, 3.6.3.32, 3.6.3.33, 3.6.3.34, 3.6.3.35, 3.6.3.36, 3.6.3.37, 3.6.3.38, 3.6.3.39, 3.6.3.4, 3.6.3.40, 3.6.3.41, 3.6.3.42, 3.6.3.43, 3.6.3.44, 3.6.3.46, 3.6.3.47, 3.6.3.48, 3.6.3.49, 3.6.3.5, 3.6.3.50, 3.6.3.51, 3.6.3.52, 3.6.3.53, 3.6.3.54, 3.6.3.6, 3.6.3.7, 3.6.3.8, 3.6.3.9, 3.6.4.1, 3.6.4.10, 3.6.4.11, 3.6.4.12, 3.6.4.13, 3.6.4.2, 3.6.4.3, 3.6.4.4, 3.6.4.5, 3.6.4.6, 3.6.4.7, 3.6.4.8, 3.6.4.9), encoded by k141_143_70 or k141_235_29.
- ATP + H2O → ADP + H+ + Phosphate in the cytosol. ATP maintenance requirement (EC 3.6.1.15, 3.6.1.3, 3.6.1.5), no gene assigned.

Porphyrin and chlorophyll metabolism
- Dihydrosirohydrochlorin + NADP+ → H+ + NADPH + Sirohydrochlorin in the cytosol. PC2DHG, encoded by k141_33_31.

Gluconeogenesis
- H+ + Lipoamide + Pyruvate → S-Acetyldihydrolipoamide + CO2 in the cytosol. Pyruvate dehydrogenase (lipoamide) (EC 1.2.4.1), encoded by k141_25_26 or (k141_129_23 and k141_25_26) or (k141_129_23 and k141_141_6 and k141_25_26).
- S-Acetyldihydrolipoamide + CoA ⇌ Acetyl-CoA + Dihydrolipoamide in the cytosol. Pyruvate dehydrogenase (dihydrolipoamide) reversible (EC 2.3.1.12, 2.3.1.168), encoded by k141_129_23 or k141_25_25.

Aromatic Compounds Degradation, Phenylacetyl CoA Catabolom
- Phenylethyl alcohol + Pyrroloquinoline-quinone + H+ → Phenylacetaldehyde + Reduced pyrroloquinoline-quinone in the periplasm. PhenylethylalcoholPQQ oxidoreductase, encoded by k141_25_16.

Pyruvate metabolism/TCA Reactions
- Bicarbonate + Phosphoenolpyruvate → Oxaloacetate + Phosphate in the cytosol. Phosphoenolpyruvate carboxylase, encoded by k141_151_12.

Glyoxylate Biosynthesis
- L 1 Pyrroline 3 hydroxy 5 carboxylate + H2O + H+ ⇌ L 4 Hydroxyglutamate semialdehyde in the cytosol. PHCHGS, no gene assigned.

Aromatic Compounds Degradation, Homogentisate pathway
- O2 + L-Phenylalanine + Tetrahydromonapterin → Dihydromonapterin + H2O + L-Tyrosine in the cytosol. L Phenylalanine tetrahydrobiopterinoxygen oxidoreductase  Tetrahydromonapterin, no gene assigned.

Phosphonate and phosphate metabolism
- H2O + NAD+ + Phosphonate ⇌ 3 H+ + NADH + Phosphate in the cytosol. PHNO, encoded by k141_14_95 or k141_14_96.

CoA Biosynthesis
- D-4'-Phosphopantothenate + ATP + L-Cysteine → N-((R)-4-Phosphopantothenoyl)-L-cysteine + AMP + H+ + Diphosphate in the cytosol. 4'-Phosphopantothenate:L-cysteine ligase (EC 6.3.2.5), encoded by k141_207_45.

Translation
- Alpha-D-Ribose 5-phosphate + Uracil → H2O + Pseudouridine 5 phosphate in the cytosol. Pseudouridylate synthase, encoded by k141_237_2 or k141_59_122.

Vitamin B6 metabolism
- H+ + NADPH + Pyridoxal → NADP+ + Pyridoxine in the cytosol. Pyridoxine:NADP+ 4-oxidoreductase (EC 1.1.1.65), encoded by k141_108_100 or k141_44_46.

Raffinose Metabolism
- H2O + Raffinose → D-Fructose + Melibiose in the cytosol. Raffinose hydrolyzing enzyme (EC 3.2.1.26), no gene assigned.

siderophore biosynthesis
- Isochorismate → Pyruvate + Salicylate in the cytosol. Salicylate synthase (EC 4.2.99.21), encoded by k141_13_26.

superoxide radicals degradation
- 2 H+ + 2 Superoxide anion → Hydrogen peroxide + O2 in the periplasm. Superoxide dismutase (EC 1.15.1.1), encoded by k141_225_20.

FUM transport
- Fumarate [extracellular space] + Succinate [cytosol] ⇌ Fumarate [cytosol] + Succinate [extracellular space]. Succinate:fumarate antiporter, encoded by k141_235_4.

Sulfur Cysteine and methionine metabolism
- 6 Reduced ferredoxin + 8 H+ + Sulfite → 6 Oxidized ferredoxin + 3 H2O + Hydrogen sulfide in the cytosol. Ferredoxin-sulfite reductase (EC 1.8.7.1), encoded by k141_219_16.

Aminosugar metabolism
- H2O + UDP-N-acetyl-D-glucosamine ⇌ N-Acetyl-D-mannosamine + H+ + UDP in the cytosol. UDP-N-acetyl-D-glucosamine 2-epimerase (Hydrolysis) (EC 3.2.1.183, 5.1.3.14, 5.1.3.7), encoded by k141_140_31 or k141_172_21 or k141_207_25.
- UDP-N-acetyl-D-glucosamine ⇌ UDP-N-acetyl-D-galactosamine in the cytosol. UDP-N-acetylglucosamine 4-epimerase (EC 5.1.3.2, 5.1.3.7), encoded by k141_204_10 or k141_207_25.

UREA CYCLE
- H2O + 2 H+ + Urea → CO2 + 2 Ammonium in the cytosol. Urease (EC 3.5.1.5), encoded by k141_40_92.